One subsystem of Geobacter_sulfurreducens_PCA_SEED_model (yw595/SEED), a genome-scale metabolic model of Geobacter sulfurreducens PCA: 8 reactions and 8 genes.

1. N2-Acetyl-L-ornithine:2-oxoglutarate aminotransferase, EC 2.6.1.11
   2-Oxoglutarate + N-Acetylornithine <=> L-Glutamate + 2-Acetamido-5-oxopentanoate  (cytosol)
   Genes: peg.151

2. N2-Acetyl-L-ornithine:L-glutamate N-acetyltransferase, EC 2.3.1.35
   L-Glutamate + N-Acetylornithine <=> Ornithine + N-Acetyl-L-glutamate  (cytosol)
   Genes: peg.2036

3. Carbamoyl-phosphate:L-ornithine carbamoyltransferase, EC 2.1.3.3
   Ornithine + Carbamoylphosphate => Phosphate + 2 H+ + Citrulline  (cytosol)
   Genes: peg.152

4. L-Citrulline:L-aspartate ligase (AMP-forming), EC 6.3.4.5
   ATP + L-Aspartate + Citrulline <=> PPi + AMP + L-Argininosuccinate  (cytosol)
   Genes: peg.153

5. N-(L-Argininosuccinate) arginie-lyase, EC 4.3.2.1
   L-Argininosuccinate <=> L-Arginine + Fumarate  (cytosol)
   Genes: peg.156

6. ATP:N-acetyl-L-glutamate 5-phosphotransferase, EC 2.7.2.8
   ATP + H+ + N-Acetyl-L-glutamate <=> ADP + n-acetylglutamyl-phosphate  (cytosol)
   Genes: peg.150

7. N-Acetyl-L-glutamate-5-semialdehyde:NADP+ 5-oxidoreductase, EC 1.2.1.38
   NADPH + n-acetylglutamyl-phosphate => NADP + Phosphate + 2-Acetamido-5-oxopentanoate  (cytosol)
   Genes: peg.2854

8. Acetyl-CoA:L-glutamate N-acetyltransferase, EC 2.3.1.1
   Acetyl-CoA + L-Glutamate => CoA + H+ + N-Acetyl-L-glutamate  (cytosol)
   Genes: (peg.2036) or (peg.2048)

Genes: peg.156, peg.153, peg.151, peg.152, peg.2036, peg.150, peg.2048, peg.2854

Subsystem: Arginine Biosynthesis